One subsystem of KBase model GCF_000183385.1, a genome-scale metabolic model of Mycoplasmopsis bovis PG45: 4 reactions.
The model file names no subsystems; reactions are grouped by the subsystem or pathway that their identifiers have in BiGG, VMH, KEGG or MetaCyc, so a group may be only a fragment of its pathway.

1. rxn00970
   NADH + Acetate + 2 H+ + 4-Hydroxybenzoate -> 2 H2O + NAD + 4-Coumarate  (cytosol)
   KEGG R01308

2. L-phenylalanine ammonia-lyase (trans-cinnamate-forming), EC 4.3.1.24, 4.3.1.25, 4.3.1.5
   NH3 + (E)-Cinnamate -> L-Phenylalanine  (cytosol)
   KEGG R00697

3. 4-hydroxy-2-oxopentanoate pyruvate-lyase (acetaldehyde-forming), EC 4.1.3.39
   Pyruvate + Acetaldehyde -> 4-Hydroxy-2-oxovalerate  (cytosol)
   KEGG R00750

4. 2-oxopent-4-enoate hydratase, EC 4.2.1.80
   4-Hydroxy-2-oxovalerate -> H2O + Oxopent-4-enoate  (cytosol)
   KEGG R02601

Subsystem: Phenylalanine metabolism